One subsystem of bin_155 (David-Lee86/min-com-choc), a genome-scale metabolic model of an organism or community that the file does not name: 5 reactions and 18 genes.

- α-D-glucopyranose 1-phosphate ⇌ D-glucopyranose 6-phosphate in the cytosol. alpha-D-Glucose 1-phosphate 1,6-phosphomutase, encoded by (bin_155_contig389_5808_6599_+) or (bin_155_contig1021_4970_5125_-) or (bin_155_contig1021_4347_4685_-) or (bin_155_contig389_7310_7513_+) or (bin_155_contig1021_3891_4085_-) or (bin_155_contig389_6811_7296_+) or (bin_155_contig1021_4122_4259_-) or (bin_155_contig1021_3716_3928_-).
- H2O + α-D-glucopyranose 1-phosphate → phosphate + D-glucopyranose in the cytosol. D-Glucose-1-phosphate phosphohydrolase, encoded by (bin_155_contig673_1805_2056_+) or (bin_155_contig673_1372_1770_+).
- D-glucopyranose + ATP → D-glucopyranose 6-phosphate + ADP + H+ in the cytosol. ATP:D-glucose 6-phosphotransferase, encoded by (bin_155_contig446_1430_1711_+) or (bin_155_contig264_13135_13650_+) or (bin_155_contig446_2166_2312_+) or (bin_155_contig446_1794_2030_+) or (bin_155_contig264_14054_14653_+) or (bin_155_contig264_13875_14012_+) or (bin_155_contig446_2339_2557_+).
- D-glucono-1,5-lactone + H2O → H+ + D-gluconate in the cytosol. gluconolactonase, encoded by bin_155_contig173_2438_3442_-.
- a ubiquinone [cytosol] + D-glucopyranose [extracellular] → a ubiquinol [cytosol] + D-glucono-1,5-lactone [extracellular]. D-glucose:ubiquinone oxidoreductase, no gene assigned.

Subsystem: glucose and glucose-1-phosphate degradation